One subsystem of Path2Models BMID000000142428, a genome-scale metabolic model of Acinetobacter baumannii (strain TCDC-AB0715): 2 reactions and 4 genes.
The model assigns no subsystems; reactions are grouped by the KEGG pathway of their KEGG reaction, so a group may be only a fragment of its pathway. Arrows are two-way because the pipeline did not curate directions.

1. trans-2-Methyl-5-isopropylhexa-2,5-dienoyl-CoA hydro-lyase, EC 4.2.1.17
   3-Hydroxy-2,6-dimethyl-5-methylene-heptanoyl-CoA ⇌ trans-2-Methyl-5-isopropylhexa-2,5-dienoyl-CoA + H2O  (intracellular)
   Genes: ABTW07_0133 or ABTW07_0352 or ABTW07_1512 or ABTW07_3321

2. cis-2-Methyl-5-isopropylhexa-2,5-dienoyl-CoA hydro-lyase, EC 4.2.1.17
   3-Hydroxy-2,6-dimethyl-5-methylene-heptanoyl-CoA ⇌ cis-2-Methyl-5-isopropylhexa-2,5-dienoyl-CoA + H2O  (intracellular)
   Genes: ABTW07_0133 or ABTW07_0352 or ABTW07_1512 or ABTW07_3321

Subsystem: Limonene and pinene degradation